Path2Models BMID000000141745: Propanoate metabolism
Organism: Microcystis aeruginosa (strain NIES-843)
11 reactions and 14 genes.
The model assigns no subsystems; reactions are grouped by the KEGG pathway of their KEGG reaction, so a group may be only a fragment of its pathway. Arrows are two-way because the pipeline did not curate directions.

reaction | equation | compartment | EC | gene rule | PMID
MNXR341_i: Acetyl-CoA:acetyl-CoA C-acetyltransferase | CoA + acetoacetyl-CoA(4-) <-> 2 acetyl-CoA(4-) | intracellular | 2.3.1.16, 2.3.1.9 | MAE_50060 | -
MNXR358_i: Acetyl-CoA:carbon-dioxide ligase (ADP-forming) | H(+) + malonyl-CoA(5-) + ADP + phosphate <-> acetyl-CoA(4-) + ATP + bicarbonate | intracellular | 6.4.1.2 | MAE_08070 or MAE_16710 or MAE_56920 or MAE_57530 | -
MNXR3548_i: (2S,3R)-3-Hydroxybutane-1,2,3-tricarboxylate hydro-lyase | (2S,3R)-3-hydroxybutane-1,2,3-tricarboxylate <-> (Z)-but-2-ene-1,2,3-tricarboxylate + H2O | intracellular | 4.2.1.99 | MAE_61240 or MetaCyc_GHO8_6173_MONOMER | -
MNXR5887_i: ATP:propanoate adenylyltransferase | H(+) + ATP + propionate <-> diphosphate(3-) + propanoyl-AMP(1-) | intracellular | 2.8.3.1, 6.2.1.1, 6.2.1.17 | MAE_59220 | -
MNXR5630_i: Propionyladenylate:CoA propionyltransferase | H(+) + AMP + propionyl-CoA(4-) <-> CoA + propanoyl-AMP(1-) | intracellular | 6.2.1.1, 6.2.1.17 | MAE_59220 | -
MNXR4375_i: ATP:propanoate phosphotransferase | ATP + propionate <-> propanoyl phosphate + ADP | intracellular | 2.7.2.1, 2.7.2.15 | MAE_02800 | -
MNXR4501_i: propanoyl-CoA:phosphate propanoyltransferase | CoA + propanoyl phosphate <-> propionyl-CoA(4-) + phosphate | intracellular | 2.3.1.8, 2.3.1.n10 | MAE_60960 | -
MNXR96_i: 2-Hydroxybutyrate:NAD+ oxidoreductase | H(+) + NADH(2-) + 2-oxobutanoate <-> 2-hydroxybutyrate + NAD(+) | intracellular | 1.1.1.27 | MAE_05340 | -
MNXR15038_i: Propane-1,3-diol:NAD+ 1-oxidoreductase | H(+) + NADH(2-) + propanal <-> propan-1-ol + NAD(+) | intracellular | 1.1.1.1, 1.1.1.202 | MetaCyc_GHO8_4972_MONOMER | -
MNXR4958_i: Succinate:CoA ligase (ADP-forming) | ADP + phosphate + succinyl-CoA(5-) <-> CoA + succinate(2-) + ATP | intracellular | 6.2.1.4, 6.2.1.5 | MAE_29120 or MAE_29860 | -
MNXR55927_i: Succinate:CoA ligase (GDP-forming) | H(+) + CoA + succinate(2-) + GTP <-> GDP(2-) + phosphate + succinyl-CoA(5-) | intracellular | 6.2.1.4 | MAE_29120 or MAE_29860 | -

Genes: MAE_29120, MAE_29860, MAE_50060, MAE_08070, MAE_16710, MAE_56920, MAE_57530, MAE_60960, MAE_61240, MetaCyc_GHO8_6173_MONOMER, MAE_59220, MAE_02800, MAE_05340, MetaCyc_GHO8_4972_MONOMER